A KEGG organism pathway
Organism: Tetraodon nigroviridis (spotted green pufferfish) (Eukaryotes > Animals > Fishes > other Teleostei)
Derived from the reference map by orthology, which does not show that the pathway is active here.
Only part of this genome's gene assignments is listed here.

[Reaction sequence 1]
1) Glycerone phosphate <=> D-Glyceraldehyde 3-phosphate. D-Glyceraldehyde 3-phosphate <=> Glycerone phosphate (R01015, EC 5.3.1.1). Catalysed by triosephosphate isomerase (TIM): GSTEN00005289G001.
2) D-Glyceraldehyde 3-phosphate <=> 3-Phospho-D-glyceroyl phosphate. D-Glyceraldehyde 3-phosphate + Orthophosphate + NAD+ <=> 3-Phospho-D-glyceroyl phosphate + NADH + H+ (R01061, EC 1.2.1.12). Catalysed by glyceraldehyde 3-phosphate dehydrogenase (phosphorylating): GSTEN00015338G001.
3) 3-Phospho-D-glyceroyl phosphate <=> 3-Phospho-D-glycerate. ATP + 3-Phospho-D-glycerate <=> ADP + 3-Phospho-D-glyceroyl phosphate (R01512, EC 2.7.2.3). Catalysed by phosphoglycerate kinase: GSTEN00014631G001.
4) 3-Phospho-D-glycerate <=> 2-Phospho-D-glycerate. 2-Phospho-D-glycerate <=> 3-Phospho-D-glycerate (R01518, EC 5.4.2.11). Catalysed by 2,3-bisphosphoglycerate-dependent phosphoglycerate mutase: GSTEN00011651G001, GSTEN00016506G001, GSTEN00026289G001.
5) 2-Phospho-D-glycerate <=> Phosphoenolpyruvate. 2-Phospho-D-glycerate <=> Phosphoenolpyruvate + H2O (R00658, EC 4.2.1.11). Catalysed by enolase 1/2/3: GSTEN00003809G001, GSTEN00004994G001, GSTEN00009644G001, GSTEN00027422G001.
6) Phosphoenolpyruvate => Pyruvate. ATP + Pyruvate <=> ADP + Phosphoenolpyruvate (R00200, EC 2.7.1.40). Catalysed by pyruvate kinase: GSTEN00012066G001, GSTEN00015375G001, GSTEN00025632G001.

[Reaction sequence 2]
1) Ammonia => Carbamoyl phosphate. 2 ATP + Ammonia + CO2 + H2O <=> 2 ADP + Orthophosphate + Carbamoyl phosphate (R00149, EC 6.3.4.16). Catalysed by carbamoyl-phosphate synthase (ammonia): GSTEN00004415G001.
2) Carbamoyl phosphate + L-Ornithine => L-Citrulline. Carbamoyl phosphate + L-Ornithine <=> Orthophosphate + L-Citrulline (R01398, EC 2.1.3.3). Catalysed by ornithine carbamoyltransferase: GSTEN00025982G001.
3) L-Citrulline + L-Aspartate => N-(L-Arginino)succinate. ATP + L-Citrulline + L-Aspartate <=> AMP + Diphosphate + N-(L-Arginino)succinate (R01954, EC 6.3.4.5). Catalysed by argininosuccinate synthase: GSTEN00017163G001.
4) N-(L-Arginino)succinate => L-Arginine + Fumarate. N-(L-Arginino)succinate <=> Fumarate + L-Arginine (R01086, EC 4.3.2.1). Catalysed by argininosuccinate lyase: GSTEN00029954G001.
5) L-Arginine => L-Ornithine + Urea. L-Arginine + H2O <=> L-Ornithine + Urea (R00551, EC 3.5.3.1). Catalysed by arginase: GSTEN00005483G001, GSTEN00034560G001.

[Reaction sequence 3]
1) D-Fructose 6-phosphate + D-Glyceraldehyde 3-phosphate <=> D-Erythrose 4-phosphate + D-Xylulose 5-phosphate (R01067, EC 2.2.1.1). Catalysed by transketolase: GSTEN00008263G001, GSTEN00022581G001, GSTEN00027384G001.
2) D-Erythrose 4-phosphate + D-Fructose 6-phosphate <=> Sedoheptulose 7-phosphate + D-Glyceraldehyde 3-phosphate. Sedoheptulose 7-phosphate + D-Glyceraldehyde 3-phosphate <=> D-Erythrose 4-phosphate + D-Fructose 6-phosphate (R08575, EC 2.2.1.2). Catalysed by transaldolase: GSTEN00018137G001.
3) Sedoheptulose 7-phosphate + D-Glyceraldehyde 3-phosphate <=> D-Ribose 5-phosphate + D-Xylulose 5-phosphate (R01641, EC 2.2.1.1). Catalysed by transketolase: GSTEN00008263G001, GSTEN00022581G001, GSTEN00027384G001.
4) D-Xylulose 5-phosphate <=> D-Ribulose 5-phosphate. D-Ribulose 5-phosphate <=> D-Xylulose 5-phosphate (R01529, EC 5.1.3.1). Catalysed by ribulose-phosphate 3-epimerase: GSTEN00026045G001.
5) D-Ribulose 5-phosphate <=> D-Ribose 5-phosphate. D-Ribose 5-phosphate <=> D-Ribulose 5-phosphate (R01056, EC 5.3.1.6). Catalysed by ribose 5-phosphate isomerase A: GSTEN00019978G001.

[Reaction sequence 4]
1) Oxaloacetate + Acetyl-CoA => Citrate. Citrate + CoA <=> Acetyl-CoA + H2O + Oxaloacetate (R00351, EC 2.3.3.1). Catalysed by citrate synthase: GSTEN00023547G001.
2) Citrate => Isocitrate. Citrate <=> cis-Aconitate + H2O (R01325, EC 4.2.1.3). Catalysed by aconitate hydratase: GSTEN00009462G001, GSTEN00024238G001. Then: Isocitrate <=> cis-Aconitate + H2O (R01900, EC 4.2.1.3). Catalysed by aconitate hydratase: GSTEN00009462G001, GSTEN00024238G001. Alternatively: Citrate <=> Isocitrate (R01324, EC 4.2.1.3). Catalysed by aconitate hydratase: GSTEN00009462G001, GSTEN00024238G001.
3) Isocitrate => 2-Oxoglutarate. Isocitrate + NADP+ <=> Oxalosuccinate + NADPH + H+ (R01899, EC 1.1.1.42). Catalysed by isocitrate dehydrogenase: GSTEN00021458G001, GSTEN00021781G001, GSTEN00035635G001. Then: Oxalosuccinate <=> 2-Oxoglutarate + CO2 (R00268, EC 1.1.1.42). Catalysed by isocitrate dehydrogenase: GSTEN00021458G001, GSTEN00021781G001, GSTEN00035635G001. Alternatively: Isocitrate + NADP+ <=> 2-Oxoglutarate + CO2 + NADPH + H+ (R00267, EC 1.1.1.42). Catalysed by isocitrate dehydrogenase: GSTEN00021458G001, GSTEN00021781G001, GSTEN00035635G001. Alternatively: Isocitrate + NAD+ <=> 2-Oxoglutarate + CO2 + NADH + H+ (R00709, EC 1.1.1.41). Catalysed by isocitrate dehydrogenase (NAD+): GSTEN00015984G001, GSTEN00020960G001, GSTEN00028116G001.

[Reaction sequence 5]
1) 3-Phospho-D-glycerate <=> 3-Phosphonooxypyruvate. 3-Phospho-D-glycerate + NAD+ <=> 3-Phosphonooxypyruvate + NADH + H+ (R01513, EC 1.1.1.95). Catalysed by D-3-phosphoglycerate dehydrogenase / 2-oxoglutarate reductase: GSTEN00031408G001.
2) 3-Phosphonooxypyruvate <=> O-Phospho-L-serine. O-Phospho-L-serine + 2-Oxoglutarate <=> 3-Phosphonooxypyruvate + L-Glutamate (R04173, EC 2.6.1.52). Catalysed by phosphoserine aminotransferase: GSTEN00029629G001.
3) O-Phospho-L-serine => L-Serine. O-Phospho-L-serine + H2O <=> L-Serine + Orthophosphate (R00582, EC 3.1.3.3). Catalysed by phosphoserine phosphatase: GSTEN00035700G001.

[Reaction sequence 6]
1) L-Glutamate => L-Glutamyl 5-phosphate. ATP + L-Glutamate <=> ADP + L-Glutamyl 5-phosphate (R00239, EC 2.7.2.11). Catalysed by delta-1-pyrroline-5-carboxylate synthetase: GSTEN00006945G001, GSTEN00025100G001.
2) L-Glutamyl 5-phosphate => L-Glutamate 5-semialdehyde. L-Glutamate 5-semialdehyde + Orthophosphate + NADP+ <=> L-Glutamyl 5-phosphate + NADPH + H+ (R03313, EC 1.2.1.41). Catalysed by delta-1-pyrroline-5-carboxylate synthetase: GSTEN00006945G001, GSTEN00025100G001.
3) L-Glutamate 5-semialdehyde => (S)-1-Pyrroline-5-carboxylate. L-Glutamate 5-semialdehyde <=> (S)-1-Pyrroline-5-carboxylate + H2O (R03314). Non-enzymatic.
4) (S)-1-Pyrroline-5-carboxylate => L-Proline. L-Proline + NADP+ <=> (S)-1-Pyrroline-5-carboxylate + NADPH + H+ (R01251, EC 1.5.1.2). Catalysed by pyrroline-5-carboxylate reductase: GSTEN00015680G001, GSTEN00018566G001, GSTEN00026250G001, GSTEN00036716G001.

[Reaction sequence 7]
1) L-Serine + L-Homocysteine => L-Cystathionine. L-Serine + L-Homocysteine <=> L-Cystathionine + H2O (R01290, EC 4.2.1.22). Catalysed by cystathionine beta-synthase: GSTEN00015823G001, GSTEN00025994G001.
2) L-Cystathionine => L-Cysteine. L-Cystathionine + H2O <=> L-Cysteine + Ammonia + 2-Oxobutanoate (R01001, EC 4.4.1.1). Catalysed by cystathionine gamma-lyase: GSTEN00019855G001.

[Further reactions]
3-Methyl-2-oxobutanoic acid <=> L-Valine. L-Valine + 2-Oxoglutarate <=> 3-Methyl-2-oxobutanoic acid + L-Glutamate (R01214, EC 2.6.1.42). Catalysed by branched-chain amino acid aminotransferase: GSTEN00013301G001.
(S)-3-Methyl-2-oxopentanoic acid <=> L-Isoleucine. L-Isoleucine + 2-Oxoglutarate <=> (S)-3-Methyl-2-oxopentanoic acid + L-Glutamate (R02199, EC 2.6.1.42). Catalysed by branched-chain amino acid aminotransferase: GSTEN00013301G001.
L-Homocysteine => L-Methionine. 5-Methyltetrahydrofolate + L-Homocysteine <=> Tetrahydrofolate + L-Methionine (R00946, EC 2.1.1.13). Catalysed by 5-methyltetrahydrofolate--homocysteine methyltransferase: GSTEN00010412G001, GSTEN00011776G001.
L-Glutamate => N-Acetyl-L-glutamate. Acetyl-CoA + L-Glutamate <=> CoA + N-Acetyl-L-glutamate (R00259, EC 2.3.1.1). Catalysed by N-acetylglutamate synthase: GSTEN00021079G001.
L-Threonine => 2-Oxobutanoate. L-Threonine <=> 2-Oxobutanoate + Ammonia (R00996, EC 4.3.1.19). Catalysed by threonine dehydratase: GSTEN00031719G001; L-serine/L-threonine ammonia-lyase: GSTEN00004477G001, GSTEN00006485G001.
L-Methionine => S-Adenosyl-L-methionine. Orthophosphate + Diphosphate + S-Adenosyl-L-methionine <=> ATP + L-Methionine + H2O (R00177, EC 2.5.1.6). Catalysed by S-adenosylmethionine synthetase: GSTEN00014654G001, GSTEN00016485G001, GSTEN00017321G001, GSTEN00022288G001, GSTEN00025261G001, GSTEN00029452G001.
N-Acetylornithine => L-Ornithine. N-Acetylornithine + H2O <=> Acetate + L-Ornithine (R00669, EC 3.5.1.14). Catalysed by aminoacylase: GSTEN00027408G001.
D-Fructose 6-phosphate <=> D-Fructose 1,6-bisphosphate. ATP + D-Fructose 6-phosphate <=> ADP + D-Fructose 1,6-bisphosphate (R00756, EC 2.7.1.11). Catalysed by 6-phosphofructokinase 1: GSTEN00015248G001, GSTEN00016608G001, GSTEN00027238G001, GSTEN00028145G001, GSTEN00030519G001.
D-Fructose 1,6-bisphosphate <=> D-Glyceraldehyde 3-phosphate. D-Fructose 1,6-bisphosphate <=> Glycerone phosphate + D-Glyceraldehyde 3-phosphate (R01068, EC 4.1.2.13). Catalysed by fructose-bisphosphate aldolase, class I: GSTEN00000068G001, GSTEN00018960G001, GSTEN00026570G001, GSTEN00028308G001, GSTEN00030103G001.
Phenylpyruvate => L-Phenylalanine. L-Phenylalanine + 2-Oxoglutarate <=> Phenylpyruvate + L-Glutamate (R00694, EC 2.6.1.1). Catalysed by aspartate aminotransferase, cytoplasmic: GSTEN00003870G001, GSTEN00010691G001; aspartate aminotransferase, mitochondrial: GSTEN00017680G001.
3-(4-Hydroxyphenyl)pyruvate => L-Tyrosine. L-Tyrosine + 2-Oxoglutarate <=> 3-(4-Hydroxyphenyl)pyruvate + L-Glutamate (R00734, EC 2.6.1.1). Catalysed by aspartate aminotransferase, cytoplasmic: GSTEN00003870G001, GSTEN00010691G001; aspartate aminotransferase, mitochondrial: GSTEN00017680G001.
D-Ribose 5-phosphate => 5-Phospho-alpha-D-ribose 1-diphosphate. ATP + D-Ribose 5-phosphate <=> AMP + 5-Phospho-alpha-D-ribose 1-diphosphate (R01049, EC 2.7.6.1). Catalysed by ribose-phosphate pyrophosphokinase: GSTEN00015834G001.
Pyruvate => Oxaloacetate. ATP + Pyruvate + HCO3- <=> ADP + Orthophosphate + Oxaloacetate (R00344, EC 6.4.1.1). Catalysed by pyruvate carboxylase: GSTEN00024385G001.
L-Aspartate <=> Oxaloacetate. L-Aspartate + 2-Oxoglutarate <=> Oxaloacetate + L-Glutamate (R00355, EC 2.6.1.1). Catalysed by aspartate aminotransferase, cytoplasmic: GSTEN00003870G001, GSTEN00010691G001; aspartate aminotransferase, mitochondrial: GSTEN00017680G001.
L-Aspartate => L-Asparagine. ATP + L-Aspartate + L-Glutamine + H2O <=> AMP + Diphosphate + L-Asparagine + L-Glutamate (R00578, EC 6.3.5.4). Catalysed by asparagine synthase (glutamine-hydrolysing): GSTEN00001730G001, GSTEN00033697G001.
L-Glutamate => L-Glutamine. ATP + L-Glutamate + Ammonia <=> ADP + Orthophosphate + L-Glutamine (R00253, EC 6.3.1.2). Catalysed by glutamine synthetase: GSTEN00028361G001.
Glycine <=> L-Serine. 5,10-Methylenetetrahydrofolate + Glycine + H2O <=> Tetrahydrofolate + L-Serine (R00945, EC 2.1.2.1). Catalysed by glycine hydroxymethyltransferase: GSTEN00011893G001, GSTEN00013555G001, GSTEN00022562G001.
L-Serine => Pyruvate. L-Serine <=> Pyruvate + Ammonia (R00220, EC 4.3.1.17, 4.3.1.19). Catalysed by threonine dehydratase: GSTEN00031719G001; L-serine/L-threonine ammonia-lyase: GSTEN00004477G001, GSTEN00006485G001.
2-Oxoglutarate <=> L-Glutamate. L-Alanine + 2-Oxoglutarate <=> Pyruvate + L-Glutamate (R00258, EC 2.6.1.2). Catalysed by alanine transaminase: GSTEN00015495G001, GSTEN00016209G001, GSTEN00027651G001.
(S)-1-Pyrroline-5-carboxylate => L-Proline. L-Proline + NAD+ <=> (S)-1-Pyrroline-5-carboxylate + NADH + H+ (R01248, EC 1.5.1.2). Catalysed by pyrroline-5-carboxylate reductase: GSTEN00015680G001, GSTEN00018566G001, GSTEN00026250G001, GSTEN00036716G001.
L-Phenylalanine => L-Tyrosine. Tetrahydrobiopterin + L-Phenylalanine + Oxygen <=> Dihydrobiopterin + L-Tyrosine + H2O (R01795, EC 1.14.16.1). Catalysed by phenylalanine-4-hydroxylase: GSTEN00000448G001, GSTEN00023798G001.
L-Leucine <=> 4-Methyl-2-oxopentanoate. L-Leucine + 2-Oxoglutarate <=> 4-Methyl-2-oxopentanoate + L-Glutamate (R01090, EC 2.6.1.42). Catalysed by branched-chain amino acid aminotransferase: GSTEN00013301G001.

This pathway is Biosynthesis of amino acids - Tetraodon nigroviridis (spotted green pufferfish).
KEGG pathway tng01230
Class: Pathway map

[Modules complete in this genome]
Serine biosynthesis, glycerate-3P => serine (M00020)
Urea cycle (M00029)
Cysteine biosynthesis, homocysteine + serine => cysteine (M00338)
Citrate cycle, first carbon oxidation, oxaloacetate => 2-oxoglutarate (M00010)
Glycolysis, core module involving three-carbon compounds (M00002)
PRPP biosynthesis, ribose-5P => PRPP (M00005)
Pentose phosphate pathway, non-oxidative phase, fructose-6P => ribose-5P (M00007)
Proline biosynthesis, glutamate => proline (M00015)
Arginine biosynthesis, ornithine => arginine (M00844)
